# Cardiolipin Biosynthesis CL(14:0/16:0/20:5(5Z,8Z,11Z,14Z,17Z)/22:6(4Z,7Z,10Z,13Z,16Z,19Z)) (SMP0274309)

Organism: Mus musculus
Category: Metabolite Pathway / Metabolic

## Summary
Cardiolipin (CL) is an important component of the inner mitochondrial membrane where it constitutes about 20% of the total lipid composition. It is essential for the optimal function of numerous enzymes that are involved in mitochondrial energy metabolism (Wikipedia). Cardiolipin biosynthesis occurs mainly in the mitochondria, but there also exists an alternative synthesis route for CDP-diacylglycerol that takes place in the endoplasmic reticulum. This second route may supplement this pathway. All membrane-localized enzymes are coloured dark green in the image. First, dihydroxyacetone phosphate (or glycerone phosphate) from glycolysis is used by the cytosolic enzyme glycerol-3-phosphate dehydrogenase [NAD(+)] to synthesize sn-glycerol 3-phosphate. Second, the mitochondrial outer membrane enzyme glycerol-3-phosphate acyltransferase esterifies an acyl-group to the sn-1 position of sn-glycerol 3-phosphate to form 1-acyl-sn-glycerol 3-phosphate (lysophosphatidic acid or LPA). Third, the enzyme 1-acyl-sn-glycerol-3-phosphate acyltransferase converts LPA into phosphatidic acid (PA or 1,2-diacyl-sn-glycerol 3-phosphate) by esterifying an acyl-group to the sn-2 position of the glycerol backbone. PA is then transferred to the inner mitochondrial membrane to continue cardiolipin synthesis. Fourth, magnesium-dependent phosphatidate cytidylyltransferase catalyzes the conversion of PA into CDP-diacylglycerol. Fifth, CDP-diacylglycerol--glycerol-3-phosphate 3-phosphatidyltransferase synthesizes phosphatidylglycerophosphate (PGP). Sixth, phosphatidylglycerophosphatase and protein-tyrosine phosphatase dephosphorylates PGP to form phosphatidylglycerol (PG). Last, cardiolipin synthase catalyzes the synthesis of cardiolipin by transferring a phosphatidyl group from a second CDP-diacylglycerol to PG. It requires a divalent metal cation cofactor.

## Reactions among these elements
1. Dihydroxyacetone phosphate + NADH => Glycerol 3-phosphate + NAD; catalysed by Glycerol-3-phosphate dehydrogenase [NAD(+)], cytoplasmic (Gpd1)
2. CDP-DG(14:0/16:0) + Glycerol 3-phosphate => PGP(14:0/16:0) + Cytidine monophosphate; catalysed by CDP-diacylglycerol--glycerol-3-phosphate 3-phosphatidyltransferase, mitochondrial
3. Tetradecanoyl-CoA  + Glycerol 3-phosphate => Coenzyme A + LysoPA(14:0/0:0); catalysed by Glycerol-3-phosphate acyltransferase (Gpam), glycerol-3-phosphate acyltransferase

## Proteins
Glycerol-3-phosphate dehydrogenase [NAD(+)], cytoplasmic (Gpd1, P13707); Glycerol-3-phosphate dehydrogenase [NAD(+)], cytoplasmic (Gpd1, Q5DTS5); 1-Acyl-sn-glycerol-3-phosphate acyltransferase epsilon (Agpat5, Q9D1E8); 1-acyl-sn-glycerol-3-phosphate acyltransferase epsilon (Agpat5, Q8CGN6); Phosphatidate cytidylyltransferase 2 (Cds2, Q99L43); Phosphatidate cytidylyltransferase 2 (Cds2, Q6NSU1); CDP-diacylglycerol--glycerol-3-phosphate 3-phosphatidyltransferase, mitochondrial (Pgs1, Q8BHF7); CDP-diacylglycerol--glycerol-3-phosphate 3-phosphatidyltransferase, mitochondrial (Pgs1, Q8R4R7); Phosphatidylglycerophosphatase and protein-tyrosine phosphatase 1 (Ptpmt1, Q66GT5); Phosphatidylglycerophosphatase and protein-tyrosine phosphatase 1 (Ptpmt1, Q9D622); Glycerol-3-phosphate acyltransferase; Cardiolipin synthase

## Genes in the diagram
Gpam, Crls1

## Metabolites
CDP-DG(14:0/16:0); Coenzyme A; Cytidine monophosphate; Cytidine triphosphate; Dihydroxyacetone phosphate; Glycerol 3-phosphate; Hydrogen Ion; LysoPA(14:0/0:0); NAD; NADH; PA(14:0/16:0); PG(16:0/16:0); PGP(14:0/16:0); Phosphate; Pyrophosphate; Tetradecanoyl-CoA ; Water

## References
PMID 3027100, PMID 3755721, PMID 3015943, PMID 1721057, PMID 16682971, PMID 16141072